Path2Models BMID000000142452: genome-scale metabolic model of Paenibacillus mucilaginosus K02
Generated automatically from KEGG and MetaCyc with the SuBliMinaL Toolbox for the Path2Models project (PMID 24180668). The file also holds 1130 placeholder transport steps without genes, one for each metabolite, which are not listed.

The model has 1101 reactions, 2203 metabolites and 782 genes. Metabolites by compartment: intracellular 1086, extracellular 1084, biomass 33.
The model assigns no subsystems; reactions are grouped by the KEGG pathway of their KEGG reaction, so a group may be only a fragment of its pathway. Arrows are two-way because the pipeline did not curate directions.

Subsystems (reactions, genes):
- Purine metabolism: 85, 71
- Pyrimidine metabolism: 69, 52
- Arginine and proline metabolism: 47, 53
- Fatty acid biosynthesis: 45, 24
- Porphyrin and chlorophyll metabolism: 43, 37
- Glycolysis / Gluconeogenesis: 42, 50
- Amino sugar and nucleotide sugar metabolism: 42, 54
- Cysteine and methionine metabolism: 35, 40
- Pyruvate metabolism: 34, 48
- Starch and sucrose metabolism: 30, 50
- Phenylalanine, tyrosine and tryptophan biosynthesis: 30, 24
- Alanine, aspartate and glutamate metabolism: 28, 37
- Methane metabolism: 27, 40
- Pentose phosphate pathway: 27, 35
- Folate biosynthesis: 27, 17
- Citrate cycle (TCA cycle): 25, 31
- Glycine, serine and threonine metabolism: 25, 39
- Galactose metabolism: 25, 27
- Aminoacyl-tRNA biosynthesis: 25, 32
- Fructose and mannose metabolism: 24, 24
- Carbon fixation pathways in prokaryotes: 24, 44
- Valine, leucine and isoleucine biosynthesis: 24, 15
- Reactions with no subsystem: 23, 43
- One carbon pool by folate: 22, 16
- Glyoxylate and dicarboxylate metabolism: 21, 29
- Valine, leucine and isoleucine degradation: 20, 18
- Pantothenate and CoA biosynthesis: 20, 19
- Carbon fixation in photosynthetic organisms: 19, 24
- Pentose and glucuronate interconversions: 19, 25
- Nitrogen metabolism: 19, 27
- Lysine biosynthesis: 19, 24
- Glycerophospholipid metabolism: 19, 21
- Propanoate metabolism: 18, 18
- Biotin metabolism: 17, 21
- Terpenoid backbone biosynthesis: 16, 12
- Nicotinate and nicotinamide metabolism: 16, 11
- Thiamine metabolism: 15, 14
- Peptidoglycan biosynthesis: 14, 11
- Histidine metabolism: 14, 16
- Inositol phosphate metabolism: 13, 12
- Sulfur metabolism: 13, 16
- Tyrosine metabolism: 13, 8
- Phenylalanine metabolism: 13, 12
- Glutathione metabolism: 12, 9
- Tryptophan metabolism: 12, 12
- Chlorocyclohexane and chlorobenzene degradation: 12, 4
- Riboflavin metabolism: 12, 8
- Butanoate metabolism: 11, 23
- Fatty acid degradation: 11, 9
- Ubiquinone and other terpenoid-quinone biosynthesis: 11, 8
- Cyanoamino acid metabolism: 10, 16
- Glycerolipid metabolism: 10, 14
- beta-Alanine metabolism: 9, 8
- Selenocompound metabolism: 9, 12
- Biosynthesis of unsaturated fatty acids: 8, 17
- Streptomycin biosynthesis: 8, 14
- Carotenoid biosynthesis: 8, 3
- Fatty acid elongation: 7, 3
- D-Glutamine and D-glutamate metabolism: 7, 12
- Benzoate degradation: 7, 9
- Dioxin degradation: 7, 4
- Chloroalkane and chloroalkene degradation: 7, 5
- Taurine and hypotaurine metabolism: 6, 13
- C5-Branched dibasic acid metabolism: 5, 9
- Xylene degradation: 5, 4
- Phosphonate and phosphinate metabolism: 5, 5
- Toluene degradation: 5, 3
- Aminobenzoate degradation: 5, 6
- Tropane, piperidine and pyridine alkaloid biosynthesis: 4, 3
- Polyketide sugar unit biosynthesis: 4, 6
- Vitamin B6 metabolism: 4, 7
- Lipoic acid metabolism: 4, 3
- Ascorbate and aldarate metabolism: 3, 4
- Glucosinolate biosynthesis: 3, 2
- Penicillin and cephalosporin biosynthesis: 3, 6
- Isoquinoline alkaloid biosynthesis: 3, 4
- Fluorobenzoate degradation: 3, 2
- D-Arginine and D-ornithine metabolism: 3, 1
- D-Alanine metabolism: 3, 4
- Butirosin and neomycin biosynthesis: 3, 4
- Arachidonic acid metabolism: 3, 3
- Lysine degradation: 2, 3
- Synthesis and degradation of ketone bodies: 2, 3
- Novobiocin biosynthesis: 2, 3
- Styrene degradation: 2, 2
- Sphingolipid metabolism: 2, 5
- Naphthalene degradation: 2, 3
- Steroid biosynthesis: 2, 1
- Sesquiterpenoid and triterpenoid biosynthesis: 2, 1
- Retinol metabolism: 2, 2
- Atrazine degradation: 1, 3
- Caprolactam degradation: 1, 1
- Benzoxazinoid biosynthesis: 1, 1
- Biosynthesis of vancomycin group antibiotics: 1, 1
- Tetracycline biosynthesis: 1, 4
- Aflatoxin biosynthesis: 1, 4
- Nitrotoluene degradation: 1, 3
- Biosynthesis of type II polyketide products: 1, 1
- Zeatin biosynthesis: 1, 1
- Lipopolysaccharide biosynthesis: 1, 1
- Ethylbenzene degradation: 1, 1
- Glycosaminoglycan degradation: 1, 3
- Phenylpropanoid biosynthesis: 1, 7
- Biosynthesis of ansamycins: 1, 6
- Caffeine metabolism: 1, 1

Biomass reaction BIOMASS_REACTION: glycine + L-tyrosine zwitterion + L-aspartate(1-) + L-lysinium(1+) + L-threonine zwitterion + L-isoleucine zwitterion + L-leucine zwitterion + L-valine zwitterion + L-argininium(1+) + L-asparagine zwitterion + glutamate(1-) + L-glutamine zwitterion + L-proline + L-histidine zwitterion + L-alanine zwitterion + L-serine + L-cysteine zwitterion + L-methionine zwitterion + L-phenylalanine + L-tryptophan zwitterion + AMP + GMP(3-) + CMP + UMP(2-) + dAMP + dGMP(2-) + dCMP(2-) + dTMP + glycogen + ATP => ADP + phosphate + biomass